Acidaminococcus fermentans DSM 20731 (complicatedZ/CGP): Nucleotide salvage pathway
Organism: Acidaminococcus fermentans DSM 20731
4 reactions and 4 genes.
The model file names no subsystems; reactions are grouped by the subsystem or pathway that their identifiers have in BiGG, VMH, KEGG or MetaCyc, so a group may be only a fragment of its pathway.

1. Adenine Phosphoribosyltransferase, EC 2.4.2.7, 2.4.2.8
   Adenine + 5-Phospho-alpha-D-ribose 1-diphosphate → AMP + Diphosphate  (cytosol)
   Genes: g.2555.peg.449

2. Guanine Phosphoribosyltransferase, EC 2.4.2.22, 2.4.2.7, 2.4.2.8
   Guanine + 5-Phospho-alpha-D-ribose 1-diphosphate → GMP + Diphosphate  (cytosol)
   Genes: g.2555.peg.685

3. Hypoxanthine Phosphoribosyltransferase (Hypoxanthine), EC 2.4.2.8
   Hypoxanthine + 5-Phospho-alpha-D-ribose 1-diphosphate → IMP + Diphosphate  (cytosol)
   Genes: g.2555.peg.685

4. uracil phosphoribosyltransferase, EC 2.4.2.9
   5-Phospho-alpha-D-ribose 1-diphosphate + uracil → Diphosphate + UMP  (cytosol)
   Genes: (g.2555.peg.1773 or g.2555.peg.707) and g.2555.peg.707

Genes: g.2555.peg.449, g.2555.peg.685, g.2555.peg.1773, g.2555.peg.707